One subsystem of Rectum.out.p_ctg.gfa.seq.fa.len.circular.fa.122 (ParkinsonLab/ChickenGIT_modeling), a genome-scale metabolic model of an organism or community that the file does not name: 6 reactions and 1 gene.

1. L-cystathionine cysteine-lyase (deaminating; 2-oxobutanoate-forming), EC 4.4.1.1, 4.2.1.15
   H2O + Cystathionine -> NH3 + 2-Oxobutyrate + L-Cysteine  (cytosol)
   Genes: Rectum_out_p_ctg_gfa_seq_fa_len_circular_232828_233955

2. L-Cysteine hydrogen-sulfide-lyase (deaminating; pyruvate-forming), EC 4.4.1.1, 4.2.1.15
   H2O + L-Cysteine -> H+ + Pyruvate + NH3 + H2S  (cytosol)
   Genes: Rectum_out_p_ctg_gfa_seq_fa_len_circular_232828_233955
   KEGG R00782; MetaNetX MNXR96994

3. L-Cystine L-Cysteine-lyase (deaminating), EC 4.4.1.1, 4.2.1.15
   H2O + L-Cystine <-> Pyruvate + NH3 + Thiocysteine  (cytosol)
   Genes: Rectum_out_p_ctg_gfa_seq_fa_len_circular_232828_233955
   KEGG R02408; MetaNetX MNXR96943

4. Selenomethionine methanethiol-lyase (deaminating), EC 4.4.1.1, 4.2.1.15
   H2O + Selenomethionine <-> NH3 + 2-Oxobutyrate + Methaneselenol  (cytosol)
   Genes: Rectum_out_p_ctg_gfa_seq_fa_len_circular_232828_233955
   KEGG R04770; MetaNetX MNXR109104

5. Selenocystathionine Lysteine-lyase (deaminating), EC 4.4.1.1, 4.2.1.15
   H2O + Selenocystathionine <-> NH3 + 2-Oxobutyrate + Selenocysteine  (cytosol)
   Genes: Rectum_out_p_ctg_gfa_seq_fa_len_circular_232828_233955
   KEGG R04930; MetaNetX MNXR104315

6. 2-Aminobut-2-enoate aminohydrolase (spontaneous), EC 4.4.1.1, 4.2.1.15
   H2O + 2-Aminobut-2-enoate -> NH3 + 2-Oxobutyrate  (cytosol)
   Genes: Rectum_out_p_ctg_gfa_seq_fa_len_circular_232828_233955
   KEGG R08637; MetaNetX MNXR112157

Subsystem: L-cysteine biosynthesis III (from L-homocysteine)